One subsystem of AGORA2 Enterococcus faecalis B2593, a genome-scale metabolic model of Enterococcus faecalis B2593, version 2.01: 155 reactions and 21 genes.

1. 14-methyl-hexa-decanoyl-ACP[acyl-carrier-protein] transferase, EC 2.3.1.180
   14-methyl-hexa-decanoyl-ACP + CoA ⇌ acyl carrier protein + fa12coa,Anteiso-C17:0 CoA Anteisoheptadecanoyl-CoA  (cytosol)
   Genes: SA5_RS19430

2. 2-methylbutanoyl-CoA[acyl-carrier-protein] transferase, EC 2.3.1.180
   2-methylbutanoyl-CoA(4-) + acyl carrier protein ⇌ 2-methylbutanoyl-ACP,2-methylbutyryl-ACP + CoA  (cytosol)
   Genes: SA5_RS19430

3. 12-methyl-tetra-decanoyl-ACP[acyl-carrier-protein] transferase, EC 2.3.1.180
   12-methyl-tetra-decanoyl-ACP + CoA ⇌ acyl carrier protein + fa4coa,Anteiso-C15:0 CoA Anteisopentadecanoyl-CoA  (cytosol)
   Genes: SA5_RS19430

4. 2-methylpropionyl-CoA[acyl-carrier-protein] transferase, EC 2.3.1.180
   acyl carrier protein + isobutyryl-CoA(4-) ⇌ 2-methylpropionyl-ACP,isobutyryl-ACP + CoA  (cytosol)
   Genes: SA5_RS19430

5. 14-methyl-pentadecanoyl-ACP[acyl-carrier-protein] transferase, EC 2.3.1.180
   14-methyl-pentadecanoyl-ACP + CoA ⇌ acyl carrier protein + fa6coa,Iso-C16:0 CoA Isohexadecanoyl-CoA  (cytosol)
   Genes: SA5_RS19430

6. 15-methyl-hexa-decanoyl-ACP[acyl-carrier-protein] transferase, EC 2.3.1.180
   15-methyl-hexa-decanoyl-ACP + CoA ⇌ acyl carrier protein + fa11coa, Iso-C17:0 CoA Isoheptadecanoyl-CoA  (cytosol)
   Genes: SA5_RS19430

7. 13-methyl-tetra-decanoyl-ACP[acyl-carrier-protein] transferase, EC 2.3.1.180
   13-methyl-tetra-decanoyl-ACP + CoA ⇌ acyl carrier protein + fa3coa,Iso-C15:0 CoA Isopentadecanoyl-CoA  (cytosol)
   Genes: SA5_RS19430

8. 12-methyl-tridecanoyl-ACP[acyl-carrier-protein] transferase, EC 2.3.1.180
   12-methyl-tridecanoyl-ACP + CoA ⇌ acyl carrier protein + fa1coa,Iso-C14:0 CoA Isotetradecanoyl-CoA  (cytosol)
   Genes: SA5_RS19430

9. 3-methylbutanoyl-CoA[acyl-carrier-protein] transferase, EC 2.3.1.180
   acyl carrier protein + Isovaleryl-CoA ⇌ 3-methylbutanoyl-ACP,isovaleryl-ACP + CoA  (cytosol)
   Genes: SA5_RS19430

10. hexadecanoyl-ACP[acyl-carrier-protein] transferase, EC 2.3.1.180
   CoA + Palmitoyl-ACP (n-C16:0ACP) ⇌ acyl carrier protein + Palmitoyl-CoA (n-C16:0CoA)  (cytosol)
   Genes: SA5_RS19430

11. stearyl-ACP[acyl-carrier-protein] transferase, EC 2.3.1.180
   CoA + Octadecanoyl-ACP (n-C18:0ACP) ⇌ acyl carrier protein + Stearoyl-CoA (n-C18:0CoA)  (cytosol)
   Genes: SA5_RS19430

12. tetradecanoyl-ACP[acyl-carrier-protein] transferase, EC 2.3.1.180
   CoA + Myristoyl-ACP (n-C14:0ACP) ⇌ acyl carrier protein + Tetradecanoyl-CoA (n-C14:0CoA)  (cytosol)
   Genes: SA5_RS19430

13. myristoyl-1-acylglycerol-3-phosphate O-acyltransferase, EC 2.3.1.51
   1-tetradecanoyl-sn-glycerol 3-phosphate + Tetradecanoyl-CoA (n-C14:0CoA) → CoA + 1,2-ditetradecanoyl-sn-glycerol 3-phosphate  (cytosol)
   Genes: SA5_RS18535

14. CDP-diacylglycerol synthetase (n-C14:0), EC 2.7.7.41
   CTP + H+ + 1,2-ditetradecanoyl-sn-glycerol 3-phosphate → CDP-1,2-ditetradecanoylglycerol + Diphosphate  (cytosol)
   Genes: SA5_RS17785

15. Phosphatidylglycerol synthase (n-C14:0), EC 2.7.8.5
   CDP-1,2-ditetradecanoylglycerol + Glycerol 3-phosphate → CMP + H+ + Phosphatidylglycerophosphate (ditetradecanoyl, n-C14:0)  (cytosol)
   Genes: SA5_RS05180

16. stearoyl-1-acylglycerol-3-phosphate O-acyltransferase, EC 2.3.1.51
   1-octadecanoyl-sn-glycerol 3-phosphate + Stearoyl-CoA (n-C18:0CoA) → CoA + 1,2-dioctadecanoyl-sn-glycerol 3-phosphate  (cytosol)
   Genes: SA5_RS18535

17. CDP-diacylglycerol synthetase (n-C18:0), EC 2.7.7.41
   CTP + H+ + 1,2-dioctadecanoyl-sn-glycerol 3-phosphate → CDP-1,2-dioctadecanoylglycerol + Diphosphate  (cytosol)
   Genes: SA5_RS17785

18. Phosphatidylglycerol synthase (n-C18:0), EC 2.7.8.5
   CDP-1,2-dioctadecanoylglycerol + Glycerol 3-phosphate → CMP + H+ + Phosphatidylglycerophosphate (dioctadecanoyl, n-C18:0)  (cytosol)
   Genes: SA5_RS05180

19. phosphatidylglycerol phosphate phosphatase (n-C18:0), EC 3.1.3.27
   H2O + Phosphatidylglycerophosphate (dioctadecanoyl, n-C18:0) → Phosphatidylglycerol (dioctadecanoyl, n-C18:0) + phosphate  (cytosol)

20. stearoyl-cardiolipin synthase, EC 2.7.8.-
   2 Phosphatidylglycerol (dioctadecanoyl, n-C18:0) ⇌ cardiolipin (tetraoctadecanoyl, n-C18:0) + Glycerol  (cytosol)
   Genes: SA5_RS13810 or SA5_RS09030

21. myristoyl-cardiolipin synthase, EC 2.7.8.-
   2 Phosphatidylglycerol (ditetradecanoyl, n-C14:0) ⇌ cardiolipin (tetratetradecanoyl, n-C14:0) + Glycerol  (cytosol)
   Genes: SA5_RS13810 or SA5_RS09030

22. palmitoyl-cardiolipin synthase, EC 2.7.8.-
   2 Phosphatidylglycerol (dihexadecanoyl, n-C16:0) ⇌ cardiolipin (tetrahexadecanoyl, n-C16:0) + Glycerol  (cytosol)
   Genes: SA5_RS13810 or SA5_RS09030

23. anteisopentadecanoyl-cardiolipin synthase, EC 2.7.8.-
   2 Phosphatidylglycerol (12-methyl-tetradecanoyl, anteiso-C15) ⇌ cardiolipin (12-methyl-tetradecanoyl, anteiso-C15) + Glycerol  (cytosol)
   Genes: SA5_RS13810 or SA5_RS09030

24. anteisoheptadecanoyl-cardiolipin synthase, EC 2.7.8.-
   2 Phosphatidylglycerol (14-methyl-hexadecanoyl, anteiso-C17) ⇌ cardiolipin (14-methyl-hexadecanoyl, anteiso-C17) + Glycerol  (cytosol)
   Genes: SA5_RS13810 or SA5_RS09030

25. isotetradecanoyl-cardiolipin synthase, EC 2.7.8.-
   2 Phosphatidylglycerol (12-methyltridecanoyl, iso-C14) ⇌ cardiolipin (12-methyl-tridecanoyl, iso-C14) + Glycerol  (cytosol)
   Genes: SA5_RS09030 or SA5_RS13810

26. isopentadecanoyl-cardiolipin synthase, EC 2.7.8.-
   2 Phosphatidylglycerol (13-methyltetradecanoyl, iso-C15) ⇌ cardiolipin (13-methyl-tetradecanoyl, iso-C15) + Glycerol  (cytosol)
   Genes: SA5_RS09030 or SA5_RS13810

27. isohexadecanoyl-cardiolipin synthase, EC 2.7.8.-
   2 Phosphatidylglycerol (14-methylpentadecanoyl, iso-C16) ⇌ cardiolipin (14-methyl-pentadecanoyl, iso-C16) + Glycerol  (cytosol)
   Genes: SA5_RS13810 or SA5_RS09030

28. isoheptadecanoyl-cardiolipin synthase, EC 2.7.8.-
   2 Phosphatidylglycerol (15-methyl-hexadecanoyl, iso-C17) ⇌ cardiolipin (15-methyl-hexadecanoyl, iso-C17) + Glycerol  (cytosol)
   Genes: SA5_RS13810 or SA5_RS09030

29. Glycerol dehydrogenase, EC 1.1.1.6
   Glycerol + NAD+ → glycerone + H+ + NADH  (cytosol)
   Genes: SA5_RS12615 or SA5_RS10265 or SA5_RS05155

30. Glycerol Kinase, EC 2.7.1.30
   ATP + Glycerol → ADP + Glycerol 3-phosphate + H+  (cytosol)
   Genes: SA5_RS15315

31. glycerol-3-phosphate acyltransferase (C12:0), EC 2.3.1.15
   Dodecanoyl-ACP (n-C12:0ACP) + Glycerol 3-phosphate → 1-acyl-sn-glycerol 3-phosphate(2-) + acyl carrier protein  (cytosol)
   Genes: SA5_RS05020 and SA5_RS13965

32. 1-tetradecanoyl-sn-glycerol 3-phosphate O-acyltransferase (n-C12:0), EC 2.3.1.51
   1-acyl-sn-glycerol 3-phosphate(2-) + Dodecanoyl-ACP (n-C12:0ACP) → acyl carrier protein + 1,2-didodecanoyl-sn-glycerol 3-phosphate  (cytosol)
   Genes: SA5_RS18535

33. CDP-diacylglycerol synthetase (n-C12:0), EC 2.7.7.41
   CTP + H+ + 1,2-didodecanoyl-sn-glycerol 3-phosphate → CDP-1,2-didodecanoylglycerol + Diphosphate  (cytosol)
   Genes: SA5_RS17785

34. Phosphatidylglycerol synthase (n-C12:0), EC 2.7.8.5
   CDP-1,2-didodecanoylglycerol + Glycerol 3-phosphate → CMP + H+ + Phosphatidylglycerophosphate (didodecanoyl, n-C12:0)  (cytosol)
   Genes: SA5_RS05180

35. Lysophospholipase L1 (2-acylglycerophosphotidate, n-C12:0), EC 3.1.1.5
   1-acyl-sn-glycerol 3-phosphate(2-) + H2O → laurate + Glycerol 3-phosphate + H+  (cytosol)
   Genes: SA5_RS06535

36. glycerol-3-phosphate acyltransferase (C14:0), EC 2.3.1.15
   Glycerol 3-phosphate + Myristoyl-ACP (n-C14:0ACP) → 1-tetradecanoyl-sn-glycerol 3-phosphate + acyl carrier protein  (cytosol)
   Genes: SA5_RS05020 and SA5_RS13965

37. 1-tetradecanoyl-sn-glycerol 3-phosphate O-acyltransferase (n-C14:0), EC 2.3.1.51
   1-tetradecanoyl-sn-glycerol 3-phosphate + Myristoyl-ACP (n-C14:0ACP) → acyl carrier protein + 1,2-ditetradecanoyl-sn-glycerol 3-phosphate  (cytosol)
   Genes: SA5_RS18535

38. Lysophospholipase L1 (2-acylglycerophosphotidate, n-C14:0), EC 3.1.1.5
   1-tetradecanoyl-sn-glycerol 3-phosphate + H2O → Glycerol 3-phosphate + H+ + tetradecanoate (n-C14:0)  (cytosol)
   Genes: SA5_RS06535

39. glycerol-3-phosphate acyltransferase (C14:1), EC 2.3.1.15
   Glycerol 3-phosphate + cis-tetradec-7-enoyl-[acyl-carrier protein] (n-C14:1) → 1-tetradec-7-enoyl-sn-glycerol 3-phosphate + acyl carrier protein  (cytosol)
   Genes: SA5_RS13965 and SA5_RS05020

40. 1-tetradec-7-enoyl-sn-glycerol 3-phosphate O-acyltransferase (n-C14:1), EC 2.3.1.51
   1-tetradec-7-enoyl-sn-glycerol 3-phosphate + cis-tetradec-7-enoyl-[acyl-carrier protein] (n-C14:1) → acyl carrier protein + 1,2-ditetradec-7-enoyl-sn-glycerol 3-phosphate  (cytosol)
   Genes: SA5_RS18535

41. CDP-diacylglycerol synthetase (n-C14:1), EC 2.7.7.41
   CTP + H+ + 1,2-ditetradec-7-enoyl-sn-glycerol 3-phosphate → CDP-1,2-ditetradec-7-enoylglycerol + Diphosphate  (cytosol)
   Genes: SA5_RS17785

42. Phosphatidylglycerol synthase (n-C14:1), EC 2.7.8.5
   CDP-1,2-ditetradec-7-enoylglycerol + Glycerol 3-phosphate → CMP + H+ + Phosphatidylglycerophosphate (ditetradec-7-enoyl, n-C14:1)  (cytosol)
   Genes: SA5_RS05180

43. Lysophospholipase L1 (2-acylglycerophosphotidate, n-C14:1), EC 3.1.1.5
   1-tetradec-7-enoyl-sn-glycerol 3-phosphate + H2O → Glycerol 3-phosphate + H+ + tetradecenoate (n-C14:1)  (cytosol)
   Genes: SA5_RS06535

44. glycerol-3-phosphate acyltransferase (C16:0), EC 2.3.1.15
   Glycerol 3-phosphate + Palmitoyl-ACP (n-C16:0ACP) → 1-hexadecanoyl-sn-glycerol 3-phosphate + acyl carrier protein  (cytosol)
   Genes: SA5_RS13965 and SA5_RS05020

45. palmitoyl-1-acylglycerol-3-phosphate O-acyltransferase, EC 2.3.1.51
   1-hexadecanoyl-sn-glycerol 3-phosphate + Palmitoyl-CoA (n-C16:0CoA) → CoA + 1,2-dihexadecanoyl-sn-glycerol 3-phosphate  (cytosol)
   Genes: SA5_RS18535

46. CDP-diacylglycerol synthetase (n-C16:0), EC 2.7.7.41
   CTP + H+ + 1,2-dihexadecanoyl-sn-glycerol 3-phosphate → CDP-1,2-dihexadecanoylglycerol + Diphosphate  (cytosol)
   Genes: SA5_RS17785

47. Phosphatidylglycerol synthase (n-C16:0), EC 2.7.8.5
   CDP-1,2-dihexadecanoylglycerol + Glycerol 3-phosphate → CMP + H+ + Phosphatidylglycerophosphate (dihexadecanoyl, n-C16:0)  (cytosol)
   Genes: SA5_RS05180

48. 1-hexadecanoyl-sn-glycerol 3-phosphate O-acyltransferase (n-C16:0), EC 2.3.1.51
   1-hexadecanoyl-sn-glycerol 3-phosphate + Palmitoyl-ACP (n-C16:0ACP) → acyl carrier protein + 1,2-dihexadecanoyl-sn-glycerol 3-phosphate  (cytosol)
   Genes: SA5_RS18535

49. Lysophospholipase L1 (2-acylglycerophosphotidate, n-C16:0), EC 3.1.1.5
   1-hexadecanoyl-sn-glycerol 3-phosphate + H2O → Glycerol 3-phosphate + H+ + Hexadecanoate (n-C16:0)  (cytosol)
   Genes: SA5_RS06535

50. glycerol-3-phosphate acyltransferase (C16:1), EC 2.3.1.15
   Glycerol 3-phosphate + cis-hexadec-9-enoyl-[acyl-carrier protein] (n-C16:1) → 1-hexadec-9-enoyl-sn-glycerol 3-phosphate + acyl carrier protein  (cytosol)
   Genes: SA5_RS05020 and SA5_RS13965

51. 1-hexadec-7-enoyl-sn-glycerol 3-phosphate O-acyltransferase (n-C16:1), EC 2.3.1.51
   1-hexadec-9-enoyl-sn-glycerol 3-phosphate + cis-hexadec-9-enoyl-[acyl-carrier protein] (n-C16:1) → acyl carrier protein + 1,2-dihexadec-9-enoyl-sn-glycerol 3-phosphate  (cytosol)
   Genes: SA5_RS18535

52. CDP-diacylglycerol synthetase (n-C16:1), EC 2.7.7.41
   CTP + H+ + 1,2-dihexadec-9-enoyl-sn-glycerol 3-phosphate → CDP-1,2-dihexadec-9-enoylglycerol + Diphosphate  (cytosol)
   Genes: SA5_RS17785

53. Phosphatidylglycerol synthase (n-C16:1), EC 2.7.8.5
   CDP-1,2-dihexadec-9-enoylglycerol + Glycerol 3-phosphate → CMP + H+ + Phosphatidylglycerophosphate (dihexadec-9-enoyl, n-C16:1)  (cytosol)
   Genes: SA5_RS05180

54. Lysophospholipase L1 (2-acylglycerophosphotidate, n-C16:1), EC 3.1.1.5
   1-hexadec-9-enoyl-sn-glycerol 3-phosphate + H2O → Glycerol 3-phosphate + H+ + Hexadecenoate (n-C16:1)  (cytosol)
   Genes: SA5_RS06535

55. glycerol-3-phosphate acyltransferase (C18:0), EC 2.3.1.15
   Glycerol 3-phosphate + Octadecanoyl-ACP (n-C18:0ACP) → 1-octadecanoyl-sn-glycerol 3-phosphate + acyl carrier protein  (cytosol)
   Genes: SA5_RS13965 and SA5_RS05020

56. 1-octadecanoyl-sn-glycerol 3-phosphate O-acyltransferase (n-C18:0), EC 2.3.1.51
   1-octadecanoyl-sn-glycerol 3-phosphate + Octadecanoyl-ACP (n-C18:0ACP) → acyl carrier protein + 1,2-dioctadecanoyl-sn-glycerol 3-phosphate  (cytosol)
   Genes: SA5_RS18535

57. Phosphatidate phosphatase (n-C18:0), EC 3.1.3.4
   H2O + 1,2-dioctadecanoyl-sn-glycerol 3-phosphate → 1,2-Diacyl-sn-glycerol (dioctadecanoyl, n-C18:0) + phosphate  (cytosol)

58. diacylglycerol kinase (n-C18:0), EC 2.7.1.107
   1,2-Diacyl-sn-glycerol (dioctadecanoyl, n-C18:0) + ATP → ADP + H+ + 1,2-dioctadecanoyl-sn-glycerol 3-phosphate  (cytosol)
   Genes: SA5_RS17385

59. Lysophospholipase L1 (2-acylglycerophosphotidate, n-C18:0), EC 3.1.1.5
   1-octadecanoyl-sn-glycerol 3-phosphate + H2O → Glycerol 3-phosphate + H+ + octadecanoate (n-C18:0)  (cytosol)
   Genes: SA5_RS06535

60. glycerol-3-phosphate acyltransferase (C18:1), EC 2.3.1.15
   Glycerol 3-phosphate + cis-octadec-11-enoyl-[acyl-carrier protein] (n-C18:1) → 1-octadec-11-enoyl-sn-glycerol 3-phosphate + acyl carrier protein  (cytosol)
   Genes: SA5_RS13965 and SA5_RS05020

61. 1-octadec-7-enoyl-sn-glycerol 3-phosphate O-acyltransferase (n-C18:1), EC 2.3.1.51
   1-octadec-11-enoyl-sn-glycerol 3-phosphate + cis-octadec-11-enoyl-[acyl-carrier protein] (n-C18:1) → acyl carrier protein + 1,2-dioctadec-11-enoyl-sn-glycerol 3-phosphate  (cytosol)
   Genes: SA5_RS18535

62. CDP-diacylglycerol synthetase (n-C18:1), EC 2.7.7.41
   CTP + H+ + 1,2-dioctadec-11-enoyl-sn-glycerol 3-phosphate → CDP-1,2-dioctadec-11-enoylglycerol + Diphosphate  (cytosol)
   Genes: SA5_RS17785

63. Phosphatidylglycerol synthase (n-C18:1), EC 2.7.8.5
   CDP-1,2-dioctadec-11-enoylglycerol + Glycerol 3-phosphate → CMP + H+ + Phosphatidylglycerophosphate (dioctadec-11-enoyl, n-C18:1)  (cytosol)
   Genes: SA5_RS05180

64. Lysophospholipase L1 (2-acylglycerophosphotidate, n-C18:1), EC 3.1.1.5
   1-octadec-11-enoyl-sn-glycerol 3-phosphate + H2O → Glycerol 3-phosphate + H+ + octadecenoate (n-C18:1)  (cytosol)
   Genes: SA5_RS06535

65. anteisopentadecanoyl-glycerol-3-phosphate O-acyltransferase, EC 2.3.1.15
   fa4coa,Anteiso-C15:0 CoA Anteisopentadecanoyl-CoA + Glycerol 3-phosphate + H+ → 1-anteisopentadecanoyl-sn-glycerol 3-phosphate (12-methyl-tetradecanoyl, anteiso-C15) + CoA  (cytosol)
   Genes: SA5_RS13965 and SA5_RS05020

66. anteisopentadecanoyl-1-acylglycerol-3-phosphate O-acyltransferase, EC 2.3.1.51
   1-anteisopentadecanoyl-sn-glycerol 3-phosphate (12-methyl-tetradecanoyl, anteiso-C15) + fa4coa,Anteiso-C15:0 CoA Anteisopentadecanoyl-CoA → CoA + H+ + 1,2-dianteisopentadecanoyl-sn-glycerol 3-phosphate (12-methyl-tetradecanoyl, anteiso-C15)  (cytosol)
   Genes: SA5_RS18535

67. anteisopentadecanoyl-phosphatidate cytidylyltransferase, EC 2.7.7.41
   CTP + H+ + 1,2-dianteisopentadecanoyl-sn-glycerol 3-phosphate (12-methyl-tetradecanoyl, anteiso-C15) → CDP-1,2-dianteisopentadecanoylglycerol (12-methyl-tetradecanoyl, anteiso-C15) + Diphosphate  (cytosol)
   Genes: SA5_RS17785

68. anteisopentadecanoyl-CDPdiacylglycerolsn-glycerol-3-phosphate 3-phosphatidyltransferase, EC 2.7.8.5
   CDP-1,2-dianteisopentadecanoylglycerol (12-methyl-tetradecanoyl, anteiso-C15) + Glycerol 3-phosphate → CMP + H+ + Phosphatidylglycerophosphate (12-methyl-tetradecanoyl, anteiso-C15)  (cytosol)
   Genes: SA5_RS05180

69. anteisoheptadecanoyl-glycerol-3-phosphate O-acyltransferase, EC 2.3.1.15
   fa12coa,Anteiso-C17:0 CoA Anteisoheptadecanoyl-CoA + Glycerol 3-phosphate → 1-anteisoheptadecanoyl-sn-glycerol 3-phosphate (14-methyl-hexadecanoyl, anteiso-C17) + CoA  (cytosol)
   Genes: SA5_RS13965 and SA5_RS05020

70. anteisoheptadecanoyl-1-acylglycerol-3-phosphate O-acyltransferase, EC 2.3.1.51
   1-anteisoheptadecanoyl-sn-glycerol 3-phosphate (14-methyl-hexadecanoyl, anteiso-C17) + fa12coa,Anteiso-C17:0 CoA Anteisoheptadecanoyl-CoA → CoA + 1,2-dianteisoheptadecanoyl-sn-glycerol 3-phosphate (14-methyl-hexadecanoyl, anteiso-C17)  (cytosol)
   Genes: SA5_RS18535

71. anteisoheptadecanoyl-phosphatidate cytidylyltransferase, EC 2.7.7.41
   CTP + H+ + 1,2-dianteisoheptadecanoyl-sn-glycerol 3-phosphate (14-methyl-hexadecanoyl, anteiso-C17) → CDP-1,2-dianteisoheptadecanoylglycerol (14-methyl-hexadecanoyl, anteiso-C17) + Diphosphate  (cytosol)
   Genes: SA5_RS17785

72. anteisoheptadecanoyl-CDPdiacylglycerolsn-glycerol-3-phosphate 3-phosphatidyltransferase, EC 2.7.8.5
   CDP-1,2-dianteisoheptadecanoylglycerol (14-methyl-hexadecanoyl, anteiso-C17) + Glycerol 3-phosphate → CMP + H+ + Phosphatidylglycerophosphate (14-methyl-hexadecanoyl, anteiso-C17)  (cytosol)
   Genes: SA5_RS05180

73. anteisoheptadecanoyl-Phosphatidylglycerophosphate phosphohydrolase, EC 3.1.3.27
   H2O + Phosphatidylglycerophosphate (14-methyl-hexadecanoyl, anteiso-C17) → Phosphatidylglycerol (14-methyl-hexadecanoyl, anteiso-C17) + phosphate  (cytosol)

74. anteisoheptadecanoyl-CDPdiacylglycerol-serine O-phosphatidyltransferase, EC 2.7.8.8
   CDP-1,2-dianteisoheptadecanoylglycerol (14-methyl-hexadecanoyl, anteiso-C17) + L-serine → CMP + H+ + Phosphatidylserine (14-methyl-hexadecanoyl, anteiso-C17)  (cytosol)

75. anteisoheptadecanoyl-phosphatidylserine decarboxylase, EC 4.1.1.65
   H+ + Phosphatidylserine (14-methyl-hexadecanoyl, anteiso-C17) → CO2 + Phosphatidylethanolamine (14-methyl-hexadecanoyl, anteiso-C17)  (cytosol)

76. anteisoheptadecanoyl-phosphatidic acid phosphatase, EC 3.1.3.4
   H2O + 1,2-dianteisoheptadecanoyl-sn-glycerol 3-phosphate (14-methyl-hexadecanoyl, anteiso-C17) → 1,2-Dianteisoheptadecanoyl-sn-glycerol + phosphate  (cytosol)

77. anteisoheptadecanoyl-UDP-glucosyltransferase (monoglucosyl)
   1,2-Dianteisoheptadecanoyl-sn-glycerol + UDPglucose ⇌ H+ + Monoglucosyl-1,2 dianteisoheptadecanoylglycerol + UDP  (cytosol)

78. anteisoheptadecanoyl-UDP-glucosyltransferase (diglucosyl)
   Monoglucosyl-1,2 dianteisoheptadecanoylglycerol + UDPglucose ⇌ Diglucosyl-1,2 dianteisoheptadecanoylglycerol + H+ + UDP  (cytosol)

79. anteisoheptadecanoyl-Diacylglycerol kinase, EC 2.7.1.107
   1,2-Dianteisoheptadecanoyl-sn-glycerol + ATP → ADP + H+ + 1,2-dianteisoheptadecanoyl-sn-glycerol 3-phosphate (14-methyl-hexadecanoyl, anteiso-C17)  (cytosol)
   Genes: SA5_RS17385

80. isotetradecanoyl-glycerol-3-phosphate O-acyltransferase, EC 2.3.1.15
   Glycerol 3-phosphate + H+ + fa1coa,Iso-C14:0 CoA Isotetradecanoyl-CoA → 1-isotetradecanoyl-sn-glycerol 3-phosphate (12-methyl-tridecanoyl, iso-C14) + CoA  (cytosol)
   Genes: SA5_RS13965 and SA5_RS05020

81. isotetradecanoyl-1-acylglycerol-3-phosphate O-acyltransferase, EC 2.3.1.51
   1-isotetradecanoyl-sn-glycerol 3-phosphate (12-methyl-tridecanoyl, iso-C14) + fa1coa,Iso-C14:0 CoA Isotetradecanoyl-CoA → CoA + H+ + 1,2-diisotetradecanoyl-sn-glycerol 3-phosphate (12-methyl-tridecanoyl, iso-C14)  (cytosol)
   Genes: SA5_RS18535

82. isotetradecanoyl-phosphatidate cytidylyltransferase, EC 2.7.7.41
   CTP + H+ + 1,2-diisotetradecanoyl-sn-glycerol 3-phosphate (12-methyl-tridecanoyl, iso-C14) → CDP-1,2-diisotetradecanoylglycerol (12-methyl-tridecanoyl, iso-C14) + Diphosphate  (cytosol)
   Genes: SA5_RS17785

83. isotetradecanoyl-CDPdiacylglycerolsn-glycerol-3-phosphate 3-phosphatidyltransferase, EC 2.7.8.5
   CDP-1,2-diisotetradecanoylglycerol (12-methyl-tridecanoyl, iso-C14) + Glycerol 3-phosphate → CMP + H+ + Phosphatidylglycerophosphate (12-methyltridecanoyl, iso-C14)  (cytosol)
   Genes: SA5_RS05180

84. isopentadecanoyl-glycerol-3-phosphate O-acyltransferase, EC 2.3.1.15
   Glycerol 3-phosphate + H+ + fa3coa,Iso-C15:0 CoA Isopentadecanoyl-CoA → 1-isopentadecanoyl-sn-glycerol 3-phosphate (13-methyl-tetradecanoyl, iso-C15) + CoA  (cytosol)
   Genes: SA5_RS05020 and SA5_RS13965

85. isopentadecanoyl-1-acylglycerol-3-phosphate O-acyltransferase, EC 2.3.1.51
   1-isopentadecanoyl-sn-glycerol 3-phosphate (13-methyl-tetradecanoyl, iso-C15) + fa3coa,Iso-C15:0 CoA Isopentadecanoyl-CoA → CoA + H+ + 1,2-diisopentadecanoyl-sn-glycerol 3-phosphate (13-methyl-tetradecanoyl, iso-C15)  (cytosol)
   Genes: SA5_RS18535

86. isopentadecanoyl-phosphatidate cytidylyltransferase, EC 2.7.7.41
   CTP + H+ + 1,2-diisopentadecanoyl-sn-glycerol 3-phosphate (13-methyl-tetradecanoyl, iso-C15) → CDP-1,2-diisopentadecanoylglycerol (13-methyl-tetradecanoyl, iso-C15) + Diphosphate  (cytosol)
   Genes: SA5_RS17785

87. isopentadecanoyl-CDPdiacylglycerolsn-glycerol-3-phosphate 3-phosphatidyltransferase, EC 2.7.8.5
   CDP-1,2-diisopentadecanoylglycerol (13-methyl-tetradecanoyl, iso-C15) + Glycerol 3-phosphate → CMP + H+ + Phosphatidylglycerophosphate (13-methyltetradecanoyl, iso-C15)  (cytosol)
   Genes: SA5_RS05180

88. isohexadecanoyl-glycerol-3-phosphate O-acyltransferase, EC 2.3.1.15
   Glycerol 3-phosphate + H+ + fa6coa,Iso-C16:0 CoA Isohexadecanoyl-CoA → 1-isohexadecanoyl-sn-glycerol 3-phosphate (14-methyl-pentadecanoyl, iso-C16) + CoA  (cytosol)
   Genes: SA5_RS05020 and SA5_RS13965

89. isohexadecanoyl-1-acylglycerol-3-phosphate O-acyltransferase, EC 2.3.1.51
   1-isohexadecanoyl-sn-glycerol 3-phosphate (14-methyl-pentadecanoyl, iso-C16) + fa6coa,Iso-C16:0 CoA Isohexadecanoyl-CoA → CoA + H+ + 1,2-diisohexadecanoyl-sn-glycerol 3-phosphate (14-methyl-pentadecanoyl, iso-C16)  (cytosol)
   Genes: SA5_RS18535

90. isohexadecanoyl-phosphatidate cytidylyltransferase, EC 2.7.7.41
   CTP + H+ + 1,2-diisohexadecanoyl-sn-glycerol 3-phosphate (14-methyl-pentadecanoyl, iso-C16) → CDP-1,2-diisohexadecanoylglycerol (14-methyl-pentadecanoyl, iso-C16) + Diphosphate  (cytosol)
   Genes: SA5_RS17785

91. isohexadecanoyl-CDPdiacylglycerolsn-glycerol-3-phosphate 3-phosphatidyltransferase, EC 2.7.8.5
   CDP-1,2-diisohexadecanoylglycerol (14-methyl-pentadecanoyl, iso-C16) + Glycerol 3-phosphate → CMP + H+ + Phosphatidylglycerophosphate (14-methylpentadecanoyl, iso-C16)  (cytosol)
   Genes: SA5_RS05180

92. isoheptadecanoyl-glycerol-3-phosphate O-acyltransferase, EC 2.3.1.15
   Glycerol 3-phosphate + fa11coa, Iso-C17:0 CoA Isoheptadecanoyl-CoA → 1-isoheptadecanoyl-sn-glycerol 3-phosphate (15-methyl-hexadecanoyl, iso-C17) + CoA  (cytosol)
   Genes: SA5_RS05020 and SA5_RS13965

93. isoheptadecanoyl-1-acylglycerol-3-phosphate O-acyltransferase, EC 2.3.1.51
   1-isoheptadecanoyl-sn-glycerol 3-phosphate (15-methyl-hexadecanoyl, iso-C17) + fa11coa, Iso-C17:0 CoA Isoheptadecanoyl-CoA → CoA + 1,2-diisoheptadecanoyl-sn-glycerol 3-phosphate (15-methyl-hexadecanoyl, iso-C17)  (cytosol)
   Genes: SA5_RS18535

94. isoheptadecanoyl-phosphatidate cytidylyltransferase, EC 2.7.7.41
   CTP + H+ + 1,2-diisoheptadecanoyl-sn-glycerol 3-phosphate (15-methyl-hexadecanoyl, iso-C17) → CDP-1,2-diisoheptadecanoylglycerol (15-methyl-hexadecanoyl, iso-C17) + Diphosphate  (cytosol)
   Genes: SA5_RS17785

95. isoheptadecanoyl-CDPdiacylglycerolsn-glycerol-3-phosphate 3-phosphatidyltransferase, EC 2.7.8.5
   CDP-1,2-diisoheptadecanoylglycerol (15-methyl-hexadecanoyl, iso-C17) + Glycerol 3-phosphate → CMP + H+ + Phosphatidylglycerophosphate (15-methyl-hexadecanoyl, iso-C17)  (cytosol)
   Genes: SA5_RS05180

96. isoheptadecanoyl-Phosphatidylglycerophosphate phosphohydrolase, EC 3.1.3.27
   H2O + Phosphatidylglycerophosphate (15-methyl-hexadecanoyl, iso-C17) → Phosphatidylglycerol (15-methyl-hexadecanoyl, iso-C17) + phosphate  (cytosol)

97. isoheptadecanoyl-CDPdiacylglycerol-serine O-phosphatidyltransferase, EC 2.7.8.8
   CDP-1,2-diisoheptadecanoylglycerol (15-methyl-hexadecanoyl, iso-C17) + L-serine → CMP + H+ + Phosphatidylserine (15-methyl-hexadecanoyl, iso-C17)  (cytosol)

98. isoheptadecanoyl-phosphatidylserine decarboxylase, EC 4.1.1.65
   H+ + Phosphatidylserine (15-methyl-hexadecanoyl, iso-C17) → CO2 + Phosphatidylethanolamine (15-methyl-hexadecanoyl, iso-C17)  (cytosol)

99. isoheptadecanoyl-phosphatidic acid phosphatase, EC 3.1.3.4
   H2O + 1,2-diisoheptadecanoyl-sn-glycerol 3-phosphate (15-methyl-hexadecanoyl, iso-C17) → 1,2-Diisoheptadecanoyl-sn-glycerol + phosphate  (cytosol)

100. isoheptadecanoyl-Diacylglycerol kinase, EC 2.7.1.107
   1,2-Diisoheptadecanoyl-sn-glycerol + ATP → ADP + H+ + 1,2-diisoheptadecanoyl-sn-glycerol 3-phosphate (15-methyl-hexadecanoyl, iso-C17)  (cytosol)
   Genes: SA5_RS17385

101. glycerol-3-phosphate cytidylyltransferase, EC 2.7.7.39
   CTP + Glycerol 3-phosphate + H+ → CDPglycerol + Diphosphate  (cytosol)
   Genes: SA5_RS11720

102. Glycerol-3-Phosphate Dehydrogenase (NAD), EC 1.1.1.94
   Glycerol 3-phosphate + NAD+ ⇌ Dihydroxyacetone phosphate + H+ + NADH  (cytosol)
   Genes: SA5_RS14465

103. Alkaline Phosphatase, EC 3.1.3.1
   Dihydroxyacetone phosphate + H2O → glycerone + phosphate  (cytosol)
   Genes: SA5_RS04355

104. glycerol-3-phosphate dehydrogenase (NADP), EC 1.1.1.94
   Glycerol 3-phosphate + NADP+ → Dihydroxyacetone phosphate + H+ + NADPH  (cytosol)
   Genes: SA5_RS14465

105. glycerol 3 phosphate oxidase, EC 1.1.3.21
   Glycerol 3-phosphate + O2 → Dihydroxyacetone phosphate + Hydrogen peroxide  (cytosol)
   Genes: SA5_RS15310

106. Phosphatidylserine syntase (n-C18:0), EC 2.7.8.8
   CDP-1,2-dioctadecanoylglycerol + L-serine → CMP + H+ + phosphatidylserine (dioctadecanoyl, n-C18:0)  (cytosol)

107. Phosphatidylserine decarboxylase (n-C18:0), EC 4.1.1.65
   H+ + phosphatidylserine (dioctadecanoyl, n-C18:0) → CO2 + phosphatidylethanolamine (dioctadecanoyl, n-C18:0)  (cytosol)

108. diacylglycerol kinase (n-C12:0), EC 2.7.1.107
   1,2-Diacyl-sn-glycerol (didodecanoyl, n-C12:0) + ATP → ADP + H+ + 1,2-didodecanoyl-sn-glycerol 3-phosphate  (cytosol)
   Genes: SA5_RS17385

109. diacylglycerol kinase (n-C14:0), EC 2.7.1.107
   1,2-Diacyl-sn-glycerol (ditetradecanoyl, n-C14:0) + ATP → ADP + H+ + 1,2-ditetradecanoyl-sn-glycerol 3-phosphate  (cytosol)
   Genes: SA5_RS17385

110. diacylglycerol kinase (n-C14:1), EC 2.7.1.107
   1,2-Diacyl-sn-glycerol (ditetradec-7-enoyl, n-C14:1) + ATP → ADP + H+ + 1,2-ditetradec-7-enoyl-sn-glycerol 3-phosphate  (cytosol)
   Genes: SA5_RS17385

111. diacylglycerol kinase (n-C16:0), EC 2.7.1.107
   1,2-Diacyl-sn-glycerol (dihexadecanoyl, n-C16:0) + ATP → ADP + H+ + 1,2-dihexadecanoyl-sn-glycerol 3-phosphate  (cytosol)
   Genes: SA5_RS17385

112. diacylglycerol kinase (n-C16:1), EC 2.7.1.107
   1,2-Diacyl-sn-glycerol (dihexadec-9-enoyl, n-C16:1) + ATP → ADP + H+ + 1,2-dihexadec-9-enoyl-sn-glycerol 3-phosphate  (cytosol)
   Genes: SA5_RS17385

113. diacylglycerol kinase (n-C18:1), EC 2.7.1.107
   1,2-Diacyl-sn-glycerol (dioctadec-11-enoyl, n-C18:1) + ATP → ADP + H+ + 1,2-dioctadec-11-enoyl-sn-glycerol 3-phosphate  (cytosol)
   Genes: SA5_RS17385

114. Glycerophosphodiester Phosphodiesterase (Glycerophosphocholine), EC 3.1.4.2, 3.1.4.46
   sn-Glycero-3-phosphocholine + H2O → Choline + Glycerol 3-phosphate + H+  (cytosol)
   Genes: SA5_RS16465 or SA5_RS15200 or SA5_RS09735

115. anteisopentadecanoyl-Diacylglycerol kinase, EC 2.7.1.107
   1,2-Dianteisopentadecanoyl-sn-glycerol + ATP → ADP + H+ + 1,2-dianteisopentadecanoyl-sn-glycerol 3-phosphate (12-methyl-tetradecanoyl, anteiso-C15)  (cytosol)
   Genes: SA5_RS17385

116. isohexadecanoyl-Diacylglycerol kinase, EC 2.7.1.107
   1,2-Diisohexadecanoyl-sn-glycerol + ATP → ADP + H+ + 1,2-diisohexadecanoyl-sn-glycerol 3-phosphate (14-methyl-pentadecanoyl, iso-C16)  (cytosol)
   Genes: SA5_RS17385

117. isopentadecanoyl-Diacylglycerol kinase, EC 2.7.1.107
   1,2-Diisopentadecanoyl-sn-glycerol + ATP → ADP + H+ + 1,2-diisopentadecanoyl-sn-glycerol 3-phosphate (13-methyl-tetradecanoyl, iso-C15)  (cytosol)
   Genes: SA5_RS17385

118. isotetradecanoyl-Diacylglycerol kinase, EC 2.7.1.107
   1,2-Diisotetradecanoyl-sn-glycerol + ATP → ADP + H+ + 1,2-diisotetradecanoyl-sn-glycerol 3-phosphate (12-methyl-tridecanoyl, iso-C14)  (cytosol)
   Genes: SA5_RS17385

119. Lysophospholipase L1 (2-acylglycerophosphoethanolamine, n-C12:0), EC 3.1.1.5
   1-Acyl-sn-glycero-3-phosphoethanolamine (n-C12:0) + H2O → laurate + sn-Glycero-3-phosphoethanolamine + H+  (cytosol)
   Genes: SA5_RS06535

120. Glycerophosphodiester phosphodiesterase (Glycerophosphoethanolamine), EC 3.1.4.46
   sn-Glycero-3-phosphoethanolamine + H2O → Ethanolamine + Glycerol 3-phosphate + H+  (cytosol)
   Genes: SA5_RS09735 or SA5_RS16465 or SA5_RS15200

121. Lysophospholipase L1 (2-acylglycerophosphoethanolamine, n-C14:0), EC 3.1.1.5
   1-Acyl-sn-glycero-3-phosphoethanolamine (n-C14:0) + H2O → sn-Glycero-3-phosphoethanolamine + H+ + tetradecanoate (n-C14:0)  (cytosol)
   Genes: SA5_RS06535

122. Lysophospholipase L1 (2-acylglycerophosphoethanolamine, n-C14:1), EC 3.1.1.5
   1-Acyl-sn-glycero-3-phosphoethanolamine (n-C14:1) + H2O → sn-Glycero-3-phosphoethanolamine + H+ + tetradecenoate (n-C14:1)  (cytosol)
   Genes: SA5_RS06535

123. Lysophospholipase L1 (2-acylglycerophosphoethanolamine, n-C16:0), EC 3.1.1.5
   1-Acyl-sn-glycero-3-phosphoethanolamine (n-C16:0) + H2O → sn-Glycero-3-phosphoethanolamine + H+ + Hexadecanoate (n-C16:0)  (cytosol)
   Genes: SA5_RS06535

124. Lysophospholipase L1 (2-acylglycerophosphoethanolamine, n-C16:1), EC 3.1.1.5
   1-Acyl-sn-glycero-3-phosphoethanolamine (n-C16:1) + H2O → sn-Glycero-3-phosphoethanolamine + H+ + Hexadecenoate (n-C16:1)  (cytosol)
   Genes: SA5_RS06535

125. Lysophospholipase L1 (2-acylglycerophosphoethanolamine, n-C18:0), EC 3.1.1.5
   1-Acyl-sn-glycero-3-phosphoethanolamine (n-C18:0) + H2O → sn-Glycero-3-phosphoethanolamine + H+ + octadecanoate (n-C18:0)  (cytosol)
   Genes: SA5_RS06535

126. Lysophospholipase L1 (2-acylglycerophosphoethanolamine, n-C18:1), EC 3.1.1.5
   1-Acyl-sn-glycero-3-phosphoethanolamine (n-C18:1) + H2O → sn-Glycero-3-phosphoethanolamine + H+ + octadecenoate (n-C18:1)  (cytosol)
   Genes: SA5_RS06535

127. Lysophospholipase L1 (2-acylglycerophosphoglycerol, n-C12:0), EC 3.1.1.5
   1-Acyl-sn-glycero-3-phosphoglycerol (n-C12:0) + H2O → laurate + Glycerophosphoglycerol + H+  (cytosol)
   Genes: SA5_RS06535

128. Glycerophosphodiester phosphodiesterase (Glycerophosphoglycerol), EC 3.1.4.46
   Glycerophosphoglycerol + H2O → Glycerol 3-phosphate + Glycerol + H+  (cytosol)
   Genes: SA5_RS09735 or SA5_RS16465 or SA5_RS15200

129. Lysophospholipase L1 (2-acylglycerophosphoglycerol, n-C14:0), EC 3.1.1.5
   1-Acyl-sn-glycero-3-phosphoglycerol (n-C14:0) + H2O → Glycerophosphoglycerol + H+ + tetradecanoate (n-C14:0)  (cytosol)
   Genes: SA5_RS06535

130. Lysophospholipase L1 (2-acylglycerophosphoglycerol, n-C14:1), EC 3.1.1.5
   1-Acyl-sn-glycero-3-phosphoglycerol (n-C14:1) + H2O → Glycerophosphoglycerol + H+ + tetradecenoate (n-C14:1)  (cytosol)
   Genes: SA5_RS06535

131. Lysophospholipase L1 (2-acylglycerophosphoglycerol, n-C16:0), EC 3.1.1.5
   1-Acyl-sn-glycero-3-phosphoglycerol (n-C16:0) + H2O → Glycerophosphoglycerol + H+ + Hexadecanoate (n-C16:0)  (cytosol)
   Genes: SA5_RS06535

132. Lysophospholipase L1 (2-acylglycerophosphoglycerol, n-C16:1), EC 3.1.1.5
   1-Acyl-sn-glycero-3-phosphoglycerol (n-C16:1) + H2O → Glycerophosphoglycerol + H+ + Hexadecenoate (n-C16:1)  (cytosol)
   Genes: SA5_RS06535

133. Lysophospholipase L1 (2-acylglycerophosphoglycerol, n-C18:0), EC 3.1.1.5
   1-Acyl-sn-glycero-3-phosphoglycerol (n-C18:0) + H2O → Glycerophosphoglycerol + H+ + octadecanoate (n-C18:0)  (cytosol)
   Genes: SA5_RS06535

134. Lysophospholipase L1 (2-acylglycerophosphoglycerol, n-C18:1), EC 3.1.1.5
   1-Acyl-sn-glycero-3-phosphoglycerol (n-C18:1) + H2O → Glycerophosphoglycerol + H+ + octadecenoate (n-C18:1)  (cytosol)
   Genes: SA5_RS06535

135. Lysophospholipase L2 (2-acylglycerophosphotidate, n-C12:0), EC 3.1.1.5
   2-dodecanoyl-sn-glycerol 3-phosphate + H2O → laurate + Glycerol 3-phosphate + 2 H+  (cytosol)
   Genes: SA5_RS06535

136. Lysophospholipase L2 (2-acylglycerophosphotidate, n-C14:0), EC 3.1.1.5
   2-tetradecanoyl-sn-glycerol 3-phosphate + H2O → Glycerol 3-phosphate + 2 H+ + tetradecanoate (n-C14:0)  (cytosol)
   Genes: SA5_RS06535

137. Lysophospholipase L2 (2-acylglycerophosphotidate, n-C14:1), EC 3.1.1.5
   2-tetradec-7-enoyl-sn-glycerol 3-phosphate + H2O → Glycerol 3-phosphate + 2 H+ + tetradecenoate (n-C14:1)  (cytosol)
   Genes: SA5_RS06535

138. Lysophospholipase L2 (2-acylglycerophosphotidate, n-C16:0), EC 3.1.1.5
   2-hexadecanoyl-sn-glycerol 3-phosphate + H2O → Glycerol 3-phosphate + 2 H+ + Hexadecanoate (n-C16:0)  (cytosol)
   Genes: SA5_RS06535

139. Lysophospholipase L2 (2-acylglycerophosphotidate, n-C16:1), EC 3.1.1.5
   2-hexadec-9-enoyl-sn-glycerol 3-phosphate + H2O → Glycerol 3-phosphate + 2 H+ + Hexadecenoate (n-C16:1)  (cytosol)
   Genes: SA5_RS06535

140. Lysophospholipase L2 (2-acylglycerophosphotidate, n-C18:0), EC 3.1.1.5
   2-octadecanoyl-sn-glycerol 3-phosphate + H2O → Glycerol 3-phosphate + 2 H+ + octadecanoate (n-C18:0)  (cytosol)
   Genes: SA5_RS06535

141. Lysophospholipase L2 (2-acylglycerophosphotidate, n-C18:1), EC 3.1.1.5
   2-octadec-11-enoyl-sn-glycerol 3-phosphate + H2O → Glycerol 3-phosphate + 2 H+ + octadecenoate (n-C18:1)  (cytosol)
   Genes: SA5_RS06535

142. Lysophospholipase L2 (2-acylglycerophosphoethanolamine, n-C12:0), EC 3.1.1.5
   2-Acyl-sn-glycero-3-phosphoethanolamine (n-C12:0) + H2O → laurate + sn-Glycero-3-phosphoethanolamine + H+  (cytosol)
   Genes: SA5_RS06535

143. Lysophospholipase L2 (2-acylglycerophosphoethanolamine, n-C14:0), EC 3.1.1.5
   2-Acyl-sn-glycero-3-phosphoethanolamine (n-C14:0) + H2O → sn-Glycero-3-phosphoethanolamine + H+ + tetradecanoate (n-C14:0)  (cytosol)
   Genes: SA5_RS06535

144. Lysophospholipase L2 (2-acylglycerophosphoethanolamine, n-C14:1), EC 3.1.1.5
   2-Acyl-sn-glycero-3-phosphoethanolamine (n-C14:1) + H2O → sn-Glycero-3-phosphoethanolamine + H+ + tetradecenoate (n-C14:1)  (cytosol)
   Genes: SA5_RS06535

145. Lysophospholipase L2 (2-acylglycerophosphoethanolamine, n-C16:0), EC 3.1.1.5
   2-Acyl-sn-glycero-3-phosphoethanolamine (n-C16:0) + H2O → sn-Glycero-3-phosphoethanolamine + H+ + Hexadecanoate (n-C16:0)  (cytosol)
   Genes: SA5_RS06535

146. Lysophospholipase L2 (2-acylglycerophosphoethanolamine, n-C16:1), EC 3.1.1.5
   2-Acyl-sn-glycero-3-phosphoethanolamine (n-C16:1) + H2O → sn-Glycero-3-phosphoethanolamine + H+ + Hexadecenoate (n-C16:1)  (cytosol)
   Genes: SA5_RS06535

147. Lysophospholipase L2 (2-acylglycerophosphoethanolamine, n-C18:0), EC 3.1.1.5
   2-Acyl-sn-glycero-3-phosphoethanolamine (n-C18:0) + H2O → sn-Glycero-3-phosphoethanolamine + H+ + octadecanoate (n-C18:0)  (cytosol)
   Genes: SA5_RS06535

148. Lysophospholipase L2 (2-acylglycerophosphoethanolamine, n-C18:1), EC 3.1.1.5
   2-Acyl-sn-glycero-3-phosphoethanolamine (n-C18:1) + H2O → sn-Glycero-3-phosphoethanolamine + H+ + octadecenoate (n-C18:1)  (cytosol)
   Genes: SA5_RS06535

149. Lysophospholipase L2 (2-acylglycerophosphoglycerol, n-C12:0), EC 3.1.1.5
   2-Acyl-sn-glycero-3-phosphoglycerol (n-C12:0) + H2O → laurate + Glycerophosphoglycerol + H+  (cytosol)
   Genes: SA5_RS06535

150. Lysophospholipase L2 (2-acylglycerophosphoglycerol, n-C14:0), EC 3.1.1.5
   2-Acyl-sn-glycero-3-phosphoglycerol (n-C14:0) + H2O → Glycerophosphoglycerol + H+ + tetradecanoate (n-C14:0)  (cytosol)
   Genes: SA5_RS06535

151. Lysophospholipase L2 (2-acylglycerophosphoglycerol, n-C14:1), EC 3.1.1.5
   2-Acyl-sn-glycero-3-phosphoglycerol (n-C14:1) + H2O → Glycerophosphoglycerol + H+ + tetradecenoate (n-C14:1)  (cytosol)
   Genes: SA5_RS06535

152. Lysophospholipase L2 (2-acylglycerophosphoglycerol, n-C16:0), EC 3.1.1.5
   2-Acyl-sn-glycero-3-phosphoglycerol (n-C16:0) + H2O → Glycerophosphoglycerol + H+ + Hexadecanoate (n-C16:0)  (cytosol)
   Genes: SA5_RS06535

153. Lysophospholipase L2 (2-acylglycerophosphoglycerol, n-C16:1), EC 3.1.1.5
   2-Acyl-sn-glycero-3-phosphoglycerol (n-C16:1) + H2O → Glycerophosphoglycerol + H+ + Hexadecenoate (n-C16:1)  (cytosol)
   Genes: SA5_RS06535

154. Lysophospholipase L2 (2-acylglycerophosphoglycerol, n-C18:0), EC 3.1.1.5
   2-Acyl-sn-glycero-3-phosphoglycerol (n-C18:0) + H2O → Glycerophosphoglycerol + H+ + octadecanoate (n-C18:0)  (cytosol)
   Genes: SA5_RS06535

155. Lysophospholipase L2 (2-acylglycerophosphoglycerol, n-C18:1), EC 3.1.1.5
   2-Acyl-sn-glycero-3-phosphoglycerol (n-C18:1) + H2O → Glycerophosphoglycerol + H+ + octadecenoate (n-C18:1)  (cytosol)
   Genes: SA5_RS06535

Genes: SA5_RS19430, SA5_RS18535, SA5_RS04355, SA5_RS13810, SA5_RS09030, SA5_RS17385, SA5_RS17785, SA5_RS05020, SA5_RS13965, SA5_RS11720, SA5_RS14465, SA5_RS15310, SA5_RS12615, SA5_RS10265, SA5_RS05155, SA5_RS15315, SA5_RS16465, SA5_RS15200, SA5_RS09735, SA5_RS06535, SA5_RS05180

Subsystem: Glycerophospholipid metabolism